Carnitine shuttle (mitochondrial) in Homo sapiens
Subsystem of blankName (saracardoso/Metabolic_Models), a genome-scale metabolic model of Homo sapiens. It holds 112 reactions and 8 genes.

- CoA + O-butanoylcarnitine => butyryl-CoA + L-carnitine in the mitochondria. MAR00161 (EC 2.3.1.7), encoded by CRAT or CPT2. PMID 12133002, 4475632, 5810070. Closed in the default model.
- L-carnitine [cytosol] + O-butanoylcarnitine [mitochondria] <=> L-carnitine [mitochondria] + O-butanoylcarnitine [cytosol]. MAR00160, encoded by SLC25A20. PMID 14598172, 18406340, 6361812, 8132483, 1735445, 1988962, 2351134, 2355017, 7892212.
- L-carnitine [mitochondria] + L-octanoylcarnitine [cytosol] <=> L-carnitine [cytosol] + L-octanoylcarnitine [mitochondria]. MAR00162, encoded by SLC25A20. PMID 14598172, 18406340, 6361812, 8132483, 1735445, 1988962, 2351134, 2355017, 7892212.
- L-carnitine [cytosol] + O-propanoylcarnitine [mitochondria] => L-carnitine [mitochondria] + O-propanoylcarnitine [cytosol]. MAR02596, encoded by SLC25A20 or SLC25A29. PMID 14598172, 18406340, 6361812, 8132483, 1735445, 1988962, 2351134, 2355017, 7892212. Closed in the default model.
- CoA + L-octanoylcarnitine <=> L-carnitine + octanoyl-CoA in the mitochondria. MAR00163 (EC 2.3.1.137), encoded by CROT. PMID 1735445, 1988962, 2355017, 6361812, 7892212. KEGG R03779; MetaNetX MNXR108416, MNXR96425.
- L-carnitine [mitochondria] + O-acetylcarnitine [cytosol] => L-carnitine [cytosol] + O-acetylcarnitine [mitochondria]. MAR02592, encoded by SLC25A20 or SLC25A29. PMID 14598172, 18406340, 6361812, 8132483, 1735445, 1988962, 2351134, 2355017, 7892212. MetaNetX MNXR96898. Closed in the default model.
- dodecanoylcarnitine [mitochondria] + L-carnitine [cytosol] <=> dodecanoylcarnitine [cytosol] + L-carnitine [mitochondria]. MAR02603, encoded by SLC22A9 or SLC22A1 or SLC25A20 or SLC25A29 or SLC22A4.
- CoA + O-acetylcarnitine <=> acetyl-CoA + L-carnitine in the mitochondria. MAR02593 (EC 2.3.1.7), encoded by CRAT or CPT2. PMID 14598172, 2351134, 6361812, 8132483. KEGG R02396; MetaNetX MNXR96926.
- CoA + O-propanoylcarnitine <=> L-carnitine + propanoyl-CoA in the mitochondria. MAR02598 (EC 2.3.1.7), encoded by CRAT or CPT2. PMID 12133002, 4475632, 5810070. MetaNetX MNXR96409.
- L-carnitine [mitochondria] + malonyl-carnitin [cytosol] => L-carnitine [cytosol] + malonyl-carnitin [mitochondria]. MAR02600, encoded by SLC22A9 or SLC22A1 or SLC25A20 or SLC25A29 or SLC22A4. PMID 14598172, 18406340, 6361812, 8132483, 1735445, 1988962, 2351134, 2355017, 7892212. Closed in the default model.
- L-carnitine [cytosol] + tridecanoylcarnitine [mitochondria] => L-carnitine [mitochondria] + tridecanoylcarnitine [cytosol]. MAR02606, encoded by SLC22A9 or SLC22A1 or SLC25A20 or SLC25A29 or SLC22A4. Closed in the default model.
- CoA + dodecanoylcarnitine <=> lauroyl-CoA + L-carnitine in the mitochondria. MAR02604 (EC 2.3.1.7), encoded by CRAT or CPT2.
- L-carnitine [cytosol] + tetradecenoylcarnitine(5) [mitochondria] <=> L-carnitine [mitochondria] + tetradecenoylcarnitine(5) [cytosol]. MAR02612, encoded by SLC22A9 or SLC22A1 or SLC25A20 or SLC25A29 or SLC22A4.
- (9E)-tetradecenoyl-CoA + L-carnitine => CoA + tetradecenoylcarnitine(5) in the mitochondria. MAR02613 (EC 2.3.1.7), encoded by CRAT or CPT2. Closed in the default model.
- (7Z)-tetradecenoyl-CoA + L-carnitine => CoA + tetradecenoylcarnitine(7) in the mitochondria. MAR02618 (EC 2.3.1.7), encoded by CRAT or CPT2. Closed in the default model.
- L-carnitine [cytosol] + tetradecenoylcarnitine(7) [mitochondria] => L-carnitine [mitochondria] + tetradecenoylcarnitine(7) [cytosol]. MAR02616, encoded by SLC22A9 or SLC22A1 or SLC25A20 or SLC25A29 or SLC22A4. Closed in the default model.
- 5-tetradecenoyl-CoA + L-carnitine => CoA + tetradecenoylcarnitine(9) in the mitochondria. MAR02622 (EC 2.3.1.7), encoded by CRAT or CPT2. Closed in the default model.
- L-carnitine [cytosol] + tetradecenoylcarnitine(9) [mitochondria] => L-carnitine [mitochondria] + tetradecenoylcarnitine(9) [cytosol]. MAR02621, encoded by SLC22A9 or SLC22A1 or SLC25A20 or SLC25A29 or SLC22A4. Closed in the default model.
- CoA + pentadecanoylcarnitine <=> L-carnitine + pentadecanoyl-CoA in the mitochondria. MAR02625 (EC 2.3.1.7), encoded by CRAT or CPT2.
- CoA + L-palmitoylcarnitine <=> L-carnitine + palmitoyl-CoA in the mitochondria. MAR02630 (EC 2.3.1.7), encoded by CRAT or CPT2. PMID 1735445, 1988962, 2355017, 6361812, 7892212, 7711730. KEGG R01923; MetaNetX MNXR107232, MNXR96384.
- 7-hexadecenoyl-CoA + L-carnitine => CoA + hexadecenoylcarnitine(9) in the mitochondria. MAR02635 (EC 2.3.1.7), encoded by CRAT or CPT2. Closed in the default model.
- hexadecenoylcarnitine(9) [mitochondria] + L-carnitine [cytosol] => hexadecenoylcarnitine(9) [cytosol] + L-carnitine [mitochondria]. MAR02634, encoded by SLC22A9 or SLC22A1 or SLC25A20 or SLC25A29 or SLC22A4. Closed in the default model.
- L-carnitine [cytosol] + palmitoleoyl-carnitine [mitochondria] <=> L-carnitine [mitochondria] + palmitoleoyl-carnitine [cytosol]. MAR02638, encoded by SLC22A9 or SLC22A1 or SLC25A20 or SLC25A29 or SLC22A4. PMID 14598172, 18406340, 6361812, 8132483, 1735445, 1988962, 2351134, 2355017, 7892212.
- CoA + heptadecanoylcarnitine <=> heptadecanoyl-CoA + L-carnitine in the mitochondria. MAR02646 (EC 2.3.1.7), encoded by CRAT or CPT2.
- (10Z)-heptadecenoyl-CoA + L-carnitine => CoA + heptadecenoylcarnitine(7) in the mitochondria. MAR02650 (EC 2.3.1.7), encoded by CRAT or CPT2. Closed in the default model.
- heptadecenoylcarnitine(7) [mitochondria] + L-carnitine [cytosol] => heptadecenoylcarnitine(7) [cytosol] + L-carnitine [mitochondria]. MAR02649, encoded by SLC22A9 or SLC22A1 or SLC25A20 or SLC25A29 or SLC22A4. Closed in the default model.
- 9-heptadecenoyl-CoA + L-carnitine => CoA + heptadecenoylcarnitine(8) in the mitochondria. MAR02653 (EC 2.3.1.7), encoded by CRAT or CPT2. Closed in the default model.
- heptadecenoylcarnitine(8) [mitochondria] + L-carnitine [cytosol] => heptadecenoylcarnitine(8) [cytosol] + L-carnitine [mitochondria]. MAR02652, encoded by SLC22A9 or SLC22A1 or SLC25A20 or SLC25A29 or SLC22A4. Closed in the default model.
- L-carnitine [cytosol] + stearoylcarnitine [mitochondria] <=> L-carnitine [mitochondria] + stearoylcarnitine [cytosol]. MAR02655, encoded by SLC22A9 or SLC22A1 or SLC25A20 or SLC25A29 or SLC22A4.
- (13Z)-octadecenoyl-CoA + L-carnitine => CoA + octadecenoylcarnitine(5) in the mitochondria. MAR02659 (EC 2.3.1.7), encoded by CRAT or CPT2. Closed in the default model.
- L-carnitine [cytosol] + octadecenoylcarnitine(5) [mitochondria] => L-carnitine [mitochondria] + octadecenoylcarnitine(5) [cytosol]. MAR02658, encoded by SLC22A9 or SLC22A1 or SLC25A20 or SLC25A29 or SLC22A4. Closed in the default model.
- (9E)-octadecenoylcarnitine [cytosol] + L-carnitine [mitochondria] => (9E)-octadecenoylcarnitine [mitochondria] + L-carnitine [cytosol]. MAR02667, encoded by SLC22A9 or SLC22A1 or SLC25A20 or SLC25A29 or SLC22A4. Closed in the default model.
- L-carnitine [cytosol] + tetradecanoylcarnitine [mitochondria] => L-carnitine [mitochondria] + tetradecanoylcarnitine [cytosol]. MAR02609, encoded by SLC22A9 or SLC22A1 or SLC25A20 or SLC25A29 or SLC22A4. Closed in the default model.
- (9E)-octadecenoyl-CoA + L-carnitine => (9E)-octadecenoylcarnitine + CoA in the mitochondria. MAR02668 (EC 2.3.1.7), encoded by CRAT or CPT2. Closed in the default model.
- (7Z)-octadecenoyl-CoA + L-carnitine => CoA + octadecenoylcarnitine(11) in the mitochondria. MAR02671 (EC 2.3.1.7), encoded by CRAT or CPT2. Closed in the default model.
- L-carnitine [cytosol] + octadecenoylcarnitine(11) [mitochondria] => L-carnitine [mitochondria] + octadecenoylcarnitine(11) [cytosol]. MAR02670, encoded by SLC22A9 or SLC22A1 or SLC25A20 or SLC25A29 or SLC22A4. Closed in the default model.
- (6Z,9Z)-octadecadienoylcarnitine [cytosol] + L-carnitine [mitochondria] => (6Z,9Z)-octadecadienoylcarnitine [mitochondria] + L-carnitine [cytosol]. MAR02673, encoded by SLC22A9 or SLC22A1 or SLC25A20 or SLC25A29 or SLC22A4. Closed in the default model.
- (6Z,9Z)-octadecadienoyl-CoA + L-carnitine <=> (6Z,9Z)-octadecadienoylcarnitine + CoA in the mitochondria. MAR02674 (EC 2.3.1.7), encoded by CRAT or CPT2.
- L-carnitine [cytosol] + pentadecanoylcarnitine [mitochondria] => L-carnitine [mitochondria] + pentadecanoylcarnitine [cytosol]. MAR02624, encoded by SLC22A9 or SLC22A1 or SLC25A20 or SLC25A29 or SLC22A4. Closed in the default model.
- CoA + eicosanoylcarnitine <=> eicosanoyl-CoA + L-carnitine in the mitochondria. MAR02680 (EC 2.3.1.7), encoded by CRAT or CPT2.
- eicosenoylcarnitine(7) [mitochondria] + L-carnitine [cytosol] <=> eicosenoylcarnitine(7) [cytosol] + L-carnitine [mitochondria]. MAR02682, encoded by SLC22A9 or SLC22A1 or SLC25A20 or SLC25A29 or SLC22A4.
- (13Z)-eicosenoyl-CoA + L-carnitine <=> CoA + eicosenoylcarnitine(7) in the mitochondria. MAR02683 (EC 2.3.1.7), encoded by CRAT or CPT2.
- (11Z)-eicosenoyl-CoA + L-carnitine => CoA + eicosenoylcarnitine(9) in the mitochondria. MAR02686 (EC 2.3.1.7), encoded by CRAT or CPT2. Closed in the default model.
- eicosenoylcarnitine(9) [mitochondria] + L-carnitine [cytosol] => eicosenoylcarnitine(9) [cytosol] + L-carnitine [mitochondria]. MAR02685, encoded by SLC22A9 or SLC22A1 or SLC25A20 or SLC25A29 or SLC22A4. Closed in the default model.
- 9-eicosenoyl-CoA + L-carnitine => CoA + eicosenoylcarnitine(11) in the mitochondria. MAR02689 (EC 2.3.1.7), encoded by CRAT or CPT2. Closed in the default model.
- eicosenoylcarnitine(11) [mitochondria] + L-carnitine [cytosol] => eicosenoylcarnitine(11) [cytosol] + L-carnitine [mitochondria]. MAR02688, encoded by SLC22A9 or SLC22A1 or SLC25A20 or SLC25A29 or SLC22A4. Closed in the default model.
- (8Z,11Z)-eicosadienoylcarnitine [cytosol] + L-carnitine [mitochondria] => (8Z,11Z)-eicosadienoylcarnitine [mitochondria] + L-carnitine [cytosol]. MAR02691, encoded by SLC22A9 or SLC22A1 or SLC25A20 or SLC25A29 or SLC22A4. Closed in the default model.
- L-carnitine [cytosol] + L-palmitoylcarnitine [mitochondria] => L-carnitine [mitochondria] + L-palmitoylcarnitine [cytosol]. MAR02629, encoded by SLC22A9 or SLC22A1 or SLC25A20 or SLC25A29 or SLC22A4. PMID 14598172, 18406340, 6361812, 8132483, 1735445, 1988962, 2351134, 2355017, 7892212, 9399886. Closed in the default model.
- (8Z,11Z)-eicosadienoyl-CoA + L-carnitine => (8Z,11Z)-eicosadienoylcarnitine + CoA in the mitochondria. MAR02692 (EC 2.3.1.7), encoded by CRAT or CPT2. Closed in the default model.
- (5Z,8Z,11Z)-eicosatrienoylcarnitine [cytosol] + L-carnitine [mitochondria] => (5Z,8Z,11Z)-eicosatrienoylcarnitine [mitochondria] + L-carnitine [cytosol]. MAR02695, encoded by SLC22A9 or SLC22A1 or SLC25A20 or SLC25A29 or SLC22A4. Closed in the default model.
- heptadecanoylcarnitine [mitochondria] + L-carnitine [cytosol] => heptadecanoylcarnitine [cytosol] + L-carnitine [mitochondria]. MAR02644, encoded by SLC22A9 or SLC22A1 or SLC25A20 or SLC25A29 or SLC22A4. Closed in the default model.
- (5Z,8Z,11Z)-eicosatrienoyl-CoA + L-carnitine => (5Z,8Z,11Z)-eicosatrienoylcarnitine + CoA in the mitochondria. MAR02697 (EC 2.3.1.7), encoded by CRAT or CPT2. Closed in the default model.
- heneicosanoylcarnitine [mitochondria] + L-carnitine [cytosol] <=> heneicosanoylcarnitine [cytosol] + L-carnitine [mitochondria]. MAR02700, encoded by SLC22A9 or SLC22A1 or SLC25A20 or SLC25A29 or SLC22A4.
- CoA + heneicosanoylcarnitine <=> heneicosanoyl-CoA + L-carnitine in the mitochondria. MAR02701 (EC 2.3.1.7), encoded by CRAT or CPT2.
- docosanoylcarnitine [mitochondria] + L-carnitine [cytosol] <=> docosanoylcarnitine [cytosol] + L-carnitine [mitochondria]. MAR02703, encoded by SLC22A9 or SLC22A1 or SLC25A20 or SLC25A29 or SLC22A4.
- CoA + docosanoylcarnitine <=> docosanoyl-CoA + L-carnitine in the mitochondria. MAR02704 (EC 2.3.1.7), encoded by CRAT or CPT2.
- docosenoylcarnitine [mitochondria] + L-carnitine [cytosol] <=> docosenoylcarnitine [cytosol] + L-carnitine [mitochondria]. MAR02706, encoded by SLC22A9 or SLC22A1 or SLC25A20 or SLC25A29 or SLC22A4.
- (13Z)-docosenoyl-CoA + L-carnitine <=> CoA + docosenoylcarnitine in the mitochondria. MAR02707 (EC 2.3.1.7), encoded by CRAT or CPT2.
- (11Z)-docosenoyl-CoA + L-carnitine => CoA + docosenoylcarnitine(11) in the mitochondria. MAR02710 (EC 2.3.1.7), encoded by CRAT or CPT2. Closed in the default model.
- docosenoylcarnitine(11) [mitochondria] + L-carnitine [cytosol] => docosenoylcarnitine(11) [cytosol] + L-carnitine [mitochondria]. MAR02709, encoded by SLC22A9 or SLC22A1 or SLC25A20 or SLC25A29 or SLC22A4. Closed in the default model.
- (6Z,9Z,12Z,15Z)-octadecatetraenoylcarnitine [cytosol] + L-carnitine [mitochondria] <=> (6Z,9Z,12Z,15Z)-octadecatetraenoylcarnitine [mitochondria] + L-carnitine [cytosol]. MAR02715, encoded by SLC22A9 or SLC22A1 or SLC25A20 or SLC25A29 or SLC22A4.
- L-carnitine [cytosol] + octadecenoylcarnitine(7) [mitochondria] => L-carnitine [mitochondria] + octadecenoylcarnitine(7) [cytosol]. MAR02661, encoded by SLC22A9 or SLC22A1 or SLC25A20 or SLC25A29 or SLC22A4. Closed in the default model.
- (6Z,9Z,12Z,15Z)-octadecatetraenoyl-CoA + L-carnitine => (6Z,9Z,12Z,15Z)-octadecatetraenoylcarnitine + CoA in the mitochondria. MAR02716 (EC 2.3.1.7), encoded by CRAT or CPT2. Closed in the default model.
- (8Z,11Z,14Z,17Z)-eicosatetraenoylcarnitine [cytosol] + L-carnitine [mitochondria] => (8Z,11Z,14Z,17Z)-eicosatetraenoylcarnitine [mitochondria] + L-carnitine [cytosol]. MAR02718, encoded by SLC22A9 or SLC22A1 or SLC25A20 or SLC25A29 or SLC22A4. Closed in the default model.
- (8Z,11Z,14Z,17Z)-eicosatetraenoyl-CoA + L-carnitine <=> (8Z,11Z,14Z,17Z)-eicosatetraenoylcarnitine + CoA in the mitochondria. MAR02719 (EC 2.3.1.7), encoded by CRAT or CPT2.
- L-carnitine [cytosol] + L-oleoylcarnitine [mitochondria] => L-carnitine [mitochondria] + L-oleoylcarnitine [cytosol]. MAR02664, encoded by SLC22A9 or SLC22A1 or SLC25A20 or SLC25A29 or SLC22A4. PMID 14598172, 18406340, 6361812, 8132483, 1735445, 1988962, 2351134, 2355017, 7892212. Closed in the default model.
- (5Z,8Z,11Z,14Z,17Z)-eicosapentaenoylcarnitine [cytosol] + L-carnitine [mitochondria] => (5Z,8Z,11Z,14Z,17Z)-eicosapentaenoylcarnitine [mitochondria] + L-carnitine [cytosol]. MAR02722, encoded by SLC22A9 or SLC22A1 or SLC25A20 or SLC25A29 or SLC22A4. Closed in the default model.
- (5Z,8Z,11Z,14Z,17Z)-eicosapentaenoyl-CoA + L-carnitine <=> (5Z,8Z,11Z,14Z,17Z)-eicosapentaenoylcarnitine + CoA in the mitochondria. MAR02724 (EC 2.3.1.7), encoded by CRAT or CPT2.
- L-carnitine [cytosol] + nonadecanoylcarnitine [mitochondria] => L-carnitine [mitochondria] + nonadecanoylcarnitine [cytosol]. MAR02676, encoded by SLC22A9 or SLC22A1 or SLC25A20 or SLC25A29 or SLC22A4. Closed in the default model.
- (7Z,10Z,13Z,16Z,19Z)-docosapentaenoylcarnitine [cytosol] + L-carnitine [mitochondria] <=> (7Z,10Z,13Z,16Z,19Z)-docosapentaenoylcarnitine [mitochondria] + L-carnitine [cytosol]. MAR02727, encoded by SLC22A9 or SLC22A1 or SLC25A20 or SLC25A29 or SLC22A4.
- eicosanoylcarnitine [mitochondria] + L-carnitine [cytosol] => eicosanoylcarnitine [cytosol] + L-carnitine [mitochondria]. MAR02679, encoded by SLC22A9 or SLC22A1 or SLC25A20 or SLC25A29 or SLC22A4. Closed in the default model.
- (7Z,10Z,13Z,16Z,19Z)-docosapentaenoyl-CoA + L-carnitine => (7Z,10Z,13Z,16Z,19Z)-docosapentaenoylcarnitine + CoA in the mitochondria. MAR02729 (EC 2.3.1.7), encoded by CRAT or CPT2. Closed in the default model.
- (4Z,7Z,10Z,13Z,16Z,19Z)-docosahexaenoyl-CoA + L-carnitine <=> CoA + docosahexaenoylcarnitine in the mitochondria. MAR02732 (EC 2.3.1.7), encoded by CRAT or CPT2.
- docosahexaenoylcarnitine [mitochondria] + L-carnitine [cytosol] => docosahexaenoylcarnitine [cytosol] + L-carnitine [mitochondria]. MAR02731, encoded by SLC22A9 or SLC22A1 or SLC25A20 or SLC25A29 or SLC22A4. Closed in the default model.
- (11Z,14Z,17Z)-eicosatrienoylcarnitine [cytosol] + L-carnitine [mitochondria] => (11Z,14Z,17Z)-eicosatrienoylcarnitine [mitochondria] + L-carnitine [cytosol]. MAR02734, encoded by SLC22A9 or SLC22A1 or SLC25A20 or SLC25A29 or SLC22A4. Closed in the default model.
- L-carnitine [cytosol] + octadecatrienoylcarnitine [mitochondria] => L-carnitine [mitochondria] + octadecatrienoylcarnitine [cytosol]. MAR02712, encoded by SLC22A9 or SLC22A1 or SLC25A20 or SLC25A29 or SLC22A4. Closed in the default model.
- (11Z,14Z,17Z)-eicosatrienoyl-CoA + L-carnitine => (11Z,14Z,17Z)-eicosatrienoylcarnitine + CoA in the mitochondria. MAR02735 (EC 2.3.1.7), encoded by CRAT or CPT2. Closed in the default model.
- 13,16,19-docosatrienoylcarnitine [cytosol] + L-carnitine [mitochondria] => 13,16,19-docosatrienoylcarnitine [mitochondria] + L-carnitine [cytosol]. MAR02737, encoded by SLC22A9 or SLC22A1 or SLC25A20 or SLC25A29 or SLC22A4. Closed in the default model.
- L-carnitine [cytosol] + linoleic-carnitine [mitochondria] => L-carnitine [mitochondria] + linoleic-carnitine [cytosol]. MAR02744, encoded by SLC22A9 or SLC22A1 or SLC25A20 or SLC25A29 or SLC22A4. Closed in the default model.
- 13,16,19-docosatrienoyl-CoA + L-carnitine => 13,16,19-docosatrienoylcarnitine + CoA in the mitochondria. MAR02738 (EC 2.3.1.7), encoded by CRAT or CPT2. Closed in the default model.
- 10,13,16,19-docosatetraenoylcarnitine [cytosol] + L-carnitine [mitochondria] => 10,13,16,19-docosatetraenoylcarnitine [mitochondria] + L-carnitine [cytosol]. MAR02740, encoded by SLC22A9 or SLC22A1 or SLC25A20 or SLC25A29 or SLC22A4. Closed in the default model.
- gamma-linolenoylcarnitine [mitochondria] + L-carnitine [cytosol] => gamma-linolenoylcarnitine [cytosol] + L-carnitine [mitochondria]. MAR02748, encoded by SLC22A9 or SLC22A1 or SLC25A20 or SLC25A29 or SLC22A4. Closed in the default model.
- 10,13,16,19-docosatetraenoyl-CoA + L-carnitine => 10,13,16,19-docosatetraenoylcarnitine + CoA in the mitochondria. MAR02741 (EC 2.3.1.7), encoded by CRAT or CPT2. Closed in the default model.
- CoA + gamma-linolenoylcarnitine <=> gamma-linolenoyl-CoA + L-carnitine in the mitochondria. MAR02750 (EC 2.3.1.7), encoded by CRAT or CPT2.
- CoA + eicosatrienoylcarnitine <=> dihomo-gamma-linolenoyl-CoA + L-carnitine in the mitochondria. MAR02754 (EC 2.3.1.7), encoded by CRAT or CPT2.
- arachidonyl-carnitine [mitochondria] + L-carnitine [cytosol] <=> arachidonyl-carnitine [cytosol] + L-carnitine [mitochondria]. MAR02757, encoded by SLC22A9 or SLC22A1 or SLC25A20 or SLC25A29 or SLC22A4.
- (7Z,10Z,13Z,16Z)-docosatetraenoyl-CoA + L-carnitine <=> CoA + ocosatetraenoylcarnitine in the mitochondria. MAR02761 (EC 2.3.1.7), encoded by CRAT or CPT2.
- L-carnitine [cytosol] + ocosatetraenoylcarnitine [mitochondria] => L-carnitine [mitochondria] + ocosatetraenoylcarnitine [cytosol]. MAR02760, encoded by SLC22A9 or SLC22A1 or SLC25A20 or SLC25A29 or SLC22A4. Closed in the default model.
- (4Z,7Z,10Z,13Z,16Z)-docosapentaenoylcarnitine [cytosol] + L-carnitine [mitochondria] => (4Z,7Z,10Z,13Z,16Z)-docosapentaenoylcarnitine [mitochondria] + L-carnitine [cytosol]. MAR02764, encoded by SLC22A9 or SLC22A1 or SLC25A20 or SLC25A29 or SLC22A4. Closed in the default model.
- (4Z,7Z,10Z,13Z,16Z)-docosapentaenoyl-CoA + L-carnitine <=> (4Z,7Z,10Z,13Z,16Z)-docosapentaenoylcarnitine + CoA in the mitochondria. MAR02766 (EC 2.3.1.7), encoded by CRAT or CPT2.
- eicosatrienoylcarnitine [mitochondria] + L-carnitine [cytosol] => eicosatrienoylcarnitine [cytosol] + L-carnitine [mitochondria]. MAR02753, encoded by SLC22A9 or SLC22A1 or SLC25A20 or SLC25A29 or SLC22A4. Closed in the default model.
- (11Z,14Z)-eicosadienoyl-CoA + L-carnitine => CoA + eicosadienoylcarnitine in the mitochondria. MAR02770 (EC 2.3.1.7), encoded by CRAT or CPT2. Closed in the default model.
- eicosadienoylcarnitine [mitochondria] + L-carnitine [cytosol] => eicosadienoylcarnitine [cytosol] + L-carnitine [mitochondria]. MAR02769, encoded by SLC22A9 or SLC22A1 or SLC25A20 or SLC25A29 or SLC22A4. Closed in the default model.
- (13Z,16Z)-docosadienoylcarnitine [cytosol] + L-carnitine [mitochondria] => (13Z,16Z)-docosadienoylcarnitine [mitochondria] + L-carnitine [cytosol]. MAR02772, encoded by SLC22A9 or SLC22A1 or SLC25A20 or SLC25A29 or SLC22A4. Closed in the default model.
- 2,6-dimethylheptanoyl-carnitine [cytosol] + L-carnitine [mitochondria] <=> 2,6-dimethylheptanoyl-carnitine [mitochondria] + L-carnitine [cytosol]. MAR08418, no gene assigned. MetaNetX MNXR96377.
- 2(S),6-dimethyl-heptanoyl-CoA + L-carnitine <=> 2,6-dimethylheptanoyl-carnitine + CoA in the mitochondria. MAR08417, no gene assigned. MetaNetX MNXR97521.
- (13Z,16Z)-docosadienoyl-CoA + L-carnitine => (13Z,16Z)-docosadienoylcarnitine + CoA + H+ in the mitochondria. MAR02773 (EC 2.3.1.7), encoded by CRAT or CPT2. Closed in the default model.
- 10,13,16-docosatrienoylcarnitine [cytosol] + L-carnitine [mitochondria] => 10,13,16-docosatrienoylcarnitine [mitochondria] + L-carnitine [cytosol]. MAR02775, encoded by SLC22A9 or SLC22A1 or SLC25A20 or SLC25A29 or SLC22A4. Closed in the default model.
- 10,13,16-docosatrienoyl-CoA + L-carnitine => 10,13,16-docosatrienoylcarnitine + CoA in the mitochondria. MAR02776 (EC 2.3.1.7), encoded by CRAT or CPT2. Closed in the default model.
- 4(R),8-dimethyl-nonanoyl-CoA + L-carnitine <=> 4,8-dimethylnonanoylcarnitine + CoA in the mitochondria. MAR03519, no gene assigned. MetaNetX MNXR96377.
- 4,8-dimethylnonanoylcarnitine [cytosol] + L-carnitine [mitochondria] => 4,8-dimethylnonanoylcarnitine [mitochondria] + L-carnitine [cytosol]. MAR03520, no gene assigned. MetaNetX MNXR97625. Closed in the default model.
- CoA + malonyl-carnitin => L-carnitine + malonyl-CoA in the mitochondria. MAR02601 (EC 2.3.1.7), encoded by CRAT or CPT2. PMID 1735445, 1988962, 2355017, 6361812, 7892212. KEGG R01923; MetaNetX MNXR105343, MNXR107232. Closed in the default model.
- CoA + tridecanoylcarnitine => L-carnitine + tridecanoyl-CoA in the mitochondria. MAR02607 (EC 2.3.1.7), encoded by CRAT or CPT2. Closed in the default model.
- CoA + tetradecanoylcarnitine => L-carnitine + myristoyl-CoA in the mitochondria. MAR02610 (EC 2.3.1.7), encoded by CRAT or CPT2. Closed in the default model.
- CoA + palmitoleoyl-carnitine => L-carnitine + palmitoleoyl-CoA in the mitochondria. MAR02640 (EC 2.3.1.7), encoded by CRAT or CPT2. PMID 1735445, 1988962, 2355017, 6361812, 7892212. KEGG R01923; MetaNetX MNXR107232. Closed in the default model.
- CoA + stearoylcarnitine => L-carnitine + stearoyl-CoA in the mitochondria. MAR02656 (EC 2.3.1.7), encoded by CRAT or CPT2. Closed in the default model.
- CoA + octadecenoylcarnitine(7) => cis-vaccenoyl-CoA + L-carnitine in the mitochondria. MAR02662 (EC 2.3.1.7), encoded by CRAT or CPT2. Closed in the default model.
- CoA + L-oleoylcarnitine => L-carnitine + oleoyl-CoA in the mitochondria. MAR02665 (EC 2.3.1.7), encoded by CRAT or CPT2. PMID 1735445, 1988962, 2355017, 6361812, 7892212. Closed in the default model.
- CoA + nonadecanoylcarnitine => L-carnitine + nonadecanoyl-CoA in the mitochondria. MAR02677 (EC 2.3.1.7), encoded by CRAT or CPT2. Closed in the default model.
- CoA + octadecatrienoylcarnitine => L-carnitine + linolenoyl-CoA in the mitochondria. MAR02713 (EC 2.3.1.7), encoded by CRAT or CPT2. Closed in the default model.
- CoA + linoleic-carnitine => L-carnitine + linoleoyl-CoA in the mitochondria. MAR02745 (EC 2.3.1.7), encoded by CRAT or CPT2.
- arachidonyl-carnitine + CoA => arachidonyl-CoA + L-carnitine in the mitochondria. MAR02758 (EC 2.3.1.7), encoded by CRAT or CPT2. KEGG R01923. Closed in the default model.